model (BioSystemsUM/merlinv4_paper): Threonine and Lysine Metabolism
Organism: an organism or community that the file does not name
7 reactions and 27 genes.
The model file names no subsystems; reactions are grouped by the subsystem or pathway that their identifiers have in BiGG, VMH, KEGG or MetaCyc, so a group may be only a fragment of its pathway.

1. LL-2,6-Diaminoheptanedioate<=>Meso-2,6-Diaminoheptanedioate, EC 5.1.1.7
   LL-2,6-Diaminoheptanedioate_C7H14N2O4 <=> Meso-2,6-Diaminoheptanedioate_C7H14N2O4  (3)
   Genes: maker_Scaffold_1307-augustus-gene-0.9-mRNA-1 protein AED_0.12 eAED_0.13 QI_0|1|0.77|1|1|1|9|0|325

2. H++Meso-2,6-Diaminoheptanedioate=>CO2CO2+L-Lysine, EC 4.1.1.20
   H+_H + Meso-2,6-Diaminoheptanedioate_C7H14N2O4 => CO2 CO2_CO2 + L-Lysine_C6H15N2O2  (3)
   Genes: maker_Scaffold_688-augustus-gene-0.102-mRNA-1 protein AED_0.14 eAED_0.15 QI_0|0.88|0.78|1|0.88|0.84|19|164|837

3. L-Aspartate+ATPC10H12N5O13P3=>ADPC10H12N5O10P2+4-Phospho-L-aspartate, EC 2.7.2.4
   L-Aspartate_C4H6NO4 + ATP C10H12N5O13P3_C10H12N5O13P3 => ADP C10H12N5O10P2_C10H12N5O10P2 + 4-Phospho-L-aspartate_null  (9)
   Genes: maker_Scaffold_2192-snap-gene-0.25-mRNA-1 protein AED_0.09 eAED_0.09 QI_0|1|0.66|1|1|1|6|0|445

4. L-Aspartate4-semialdehyde+Pyruvate=>H++2,3-Dihydrodipicolinate+H2OH2O
   L-Aspartate 4-semialdehyde_C4H7NO3 + Pyruvate_C3H3O3 => H+_H + 2,3-Dihydrodipicolinate_C7H5NO4 + 2 H2O H2O_H2O  (3)
   Genes: maker_Scaffold_672-snap-gene-0.12-mRNA-1 protein AED_0.27 eAED_0.37 QI_60|0.58|0.38|0.84|0.08|0.15|13|0|478

5. H++2,3-Dihydrodipicolinate+Nicotinamideadeninedinucleotidephosphate-reduced=>Nicotinamideadeninedinucleotidephosphate+2,3,4,5-Tetrahydrodipicolinate, EC 1.3.1.26
   H+_H + 2,3-Dihydrodipicolinate_C7H5NO4 + Nicotinamide adenine dinucleotide phosphate - reduced_C21H26N7O17P3 => Nicotinamide adenine dinucleotide phosphate_C21H25N7O17P3 + 2,3,4,5-Tetrahydrodipicolinate_C7H7NO4  (3)
   Genes: maker_Scaffold_3-augustus-gene-0.186-mRNA-1 protein AED_0.08 eAED_0.08 QI_0|1|1|1|1|1|6|0|286

6. L-Homoserine+ATPC10H12N5O13P3=>ADPC10H12N5O10P2+H++O-Phospho-L-homoserine, EC 2.7.1.39
   L-Homoserine_null + ATP C10H12N5O13P3_C10H12N5O13P3 => ADP C10H12N5O10P2_C10H12N5O10P2 + H+_H + O-Phospho-L-homoserine_C4H8NO6P  (9)
   Genes: maker_Scaffold_188-snap-gene-0.55-mRNA-1 protein AED_0.15 eAED_0.16 QI_0|1|0.83|1|1|1|6|0|357

7. H2OH2O+O-Phospho-L-homoserine=>Phosphate+L-Threonine, EC 4.2.3.1
   H2O H2O_H2O + O-Phospho-L-homoserine_C4H8NO6P => Phosphate_HPO4 + L-Threonine_C4H9NO3  (9)
   Genes: maker_Scaffold_2324-augustus-gene-0.18-mRNA-1 protein AED_0.08 eAED_0.08 QI_0|1|1|1|1|1|9|25|514